LF_bin_15_pep (JianfengLiu1/Biohydrogen_GEMs_iMeta): Purine and Pyrimidine Biosynthesis
Organism: an organism or community that the file does not name
23 reactions and 18 genes.
The model file names no subsystems; reactions are grouped by the subsystem or pathway that their identifiers have in BiGG, VMH, KEGG or MetaCyc, so a group may be only a fragment of its pathway.

- L-Aspartate + GTP + IMP → N6-(1,2-Dicarboxyethyl)-AMP + GDP + 2 H+ + Phosphate in the cytosol. Adenylosuccinate synthase (EC 6.3.4.4), encoded by LF_bin_15_GM001519.
- N6-(1,2-Dicarboxyethyl)-AMP ⇌ AMP + Fumarate in the cytosol. Adenylsuccinate lyase (EC 4.3.2.2), encoded by LF_bin_15_GM002103.
- (S)-2-[5-Amino-1-(5-phospho-D-ribosyl)imidazole-4-carboxamido]succinate ⇌ 5-Amino-1-(5-Phospho-D-ribosyl)imidazole-4-carboxamide + Fumarate in the cytosol. Adenylosuccinate lyase (EC 4.3.2.2), encoded by LF_bin_15_GM002103.
- 10-Formyltetrahydrofolate + 5-Amino-1-(5-Phospho-D-ribosyl)imidazole-4-carboxamide ⇌ 5-Formamido-1-(5-phospho-D-ribosyl)imidazole-4-carboxamide + 5,6,7,8-Tetrahydrofolate in the cytosol. Phosphoribosylaminoimidazolecarboxamide formyltransferase (EC 2.1.2.3), encoded by LF_bin_15_GM002107.
- H2O + IMP ⇌ 5-Formamido-1-(5-phospho-D-ribosyl)imidazole-4-carboxamide in the cytosol. IMP cyclohydrolase (EC 2.1.2.3, 3.5.4.10), encoded by LF_bin_15_GM002107.
- 10-Formyltetrahydrofolate + N1-(5-Phospho-D-ribosyl)glycinamide ⇌ N2-Formyl-N1-(5-phospho-D-ribosyl)glycinamide + H+ + 5,6,7,8-Tetrahydrofolate in the cytosol. Phosphoribosylglycinamide formyltransferase (EC 2.1.2.2), encoded by LF_bin_15_GM002106.
- ATP + N2-Formyl-N1-(5-phospho-D-ribosyl)glycinamide + L-Glutamine + H2O → ADP + 2-(Formamido)-N1-(5-phospho-D-ribosyl)acetamidine + L-Glutamate + 2 H+ + Phosphate in the cytosol. Phosphoribosylformylglycinamidine synthase (EC 6.3.5.3), encoded by LF_bin_15_GM001565 and LF_bin_15_GM001566.
- ATP + 2-(Formamido)-N1-(5-phospho-D-ribosyl)acetamidine → ADP + 5-amino-1-(5-phospho-D-ribosyl)imidazole + H+ + Phosphate in the cytosol. Phosphoribosylaminoimidazole synthase (EC 6.3.3.1), encoded by LF_bin_15_GM002105.
- 5-amino-1-(5-phospho-D-ribosyl)imidazole + ATP + Bicarbonate → 5-phosphoribosyl-5-carboxyaminoimidazole + ADP + H+ + Phosphate in the cytosol. Phosphoribosylaminoimidazole carboxylase (EC 6.3.4.18), encoded by LF_bin_15_GM000943.
- 5-amino-1-(5-phospho-D-ribosyl)imidazole-4-carboxylate ⇌ 5-phosphoribosyl-5-carboxyaminoimidazole in the cytosol. Phosphoribosylaminoimidazole carboxylase (mutase rxn) (EC 5.4.99.18), encoded by LF_bin_15_GM000943.
- L-Aspartate + Carbamoyl phosphate → N-Carbamoyl-L-aspartate + H+ + Phosphate in the cytosol. Aspartate carbamoyltransferase (EC 2.1.3.2), encoded by LF_bin_15_GM001445.
- (S)-Dihydroorotate + H2O ⇌ N-Carbamoyl-L-aspartate + H+ in the cytosol. Dihydroorotase (EC 3.5.2.3), no gene assigned.
- ATP + L-Glutamine + H2O + UTP → ADP + CTP + L-Glutamate + 2 H+ + Phosphate in the cytosol. CTP synthase (glutamine) (EC 6.3.4.2), encoded by LF_bin_15_GM001627.
- (S)-Dihydroorotate + Menaquinone 8 → Menaquinol 8 + Orotate in the cytosol. Dihydroorotic acid (menaquinone-8), encoded by LF_bin_15_GM000455 or (LF_bin_15_GM000455 and LF_bin_15_GM000456).
- Orotidine 5'-phosphate + Diphosphate ⇌ Orotate + 5-Phospho-alpha-D-ribose 1-diphosphate in the cytosol. Orotate phosphoribosyltransferase (EC 2.4.2.10), no gene assigned.
- L-Glutamine + H2O + 5-Phospho-alpha-D-ribose 1-diphosphate → L-Glutamate + Diphosphate + 5-Phospho-beta-D-ribosylamine in the cytosol. Glutamine phosphoribosyldiphosphate amidotransferase (EC 2.4.2.14), encoded by LF_bin_15_GM000535.
- ATP + Glycine + 5-Phospho-beta-D-ribosylamine ⇌ ADP + N1-(5-Phospho-D-ribosyl)glycinamide + H+ + Phosphate in the cytosol. Phosphoribosylglycinamide synthase (EC 6.3.4.13), encoded by LF_bin_15_GM002109.
- (S)-Dihydroorotate + O2 → Hydrogen peroxide + Orotate in the cytosol. Dihydoorotic acid dehydrogenase  irreversible (EC 1.3.99.11), encoded by LF_bin_15_GM000455 and LF_bin_15_GM000456.
- H2O + IMP + NAD+ → H+ + NADH + Xanthosine 5'-phosphate in the cytosol. IMP dehydrogenase (EC 1.1.1.205), encoded by LF_bin_15_GM002287.
- ATP + Ammonium + Xanthosine 5'-phosphate → AMP + GMP + 2 H+ + Diphosphate in the cytosol. GMP synthase (EC 6.3.5.2), no gene assigned.
- DATP + GMP ⇌ DADP + GDP in the cytosol. Guanylate kinase  GMPdATP (EC 2.7.4.8), encoded by LF_bin_15_GM002258.
- H+ + Orotidine 5'-phosphate → CO2 + UMP in the cytosol. Orotidine-5'-phosphate decarboxylase (EC 4.1.1.23), encoded by LF_bin_15_GM000457.
- 5-amino-1-(5-phospho-D-ribosyl)imidazole-4-carboxylate + L-Aspartate + ATP → (S)-2-[5-Amino-1-(5-phospho-D-ribosyl)imidazole-4-carboxamido]succinate + ADP + H+ + Phosphate in the cytosol. Phosphoribosylaminoimidazolesuccinocarboxamide synthase (EC 6.3.2.6), encoded by LF_bin_15_GM002104.